# Metabolic pathways - Rhynchophorus ferrugineus (red palm weevil) (part 7 of 7)
KEGG pathway rfg01100
Organism: Rhynchophorus ferrugineus (red palm weevil) (Eukaryotes > Animals > Insects > Coleoptera)
Derived from the reference map by orthology, which does not show that the pathway is active here.

Further reactions:
  Nicotinamide-beta-riboside <=> Nicotinamide D-ribonucleotide. Nicotinamide D-ribonucleotide + H2O <=> Nicotinamide-beta-riboside + Orthophosphate (R02323, EC 3.1.3.5). Catalysed by 5'-nucleotidase: Nt5b, 143195332; 5'-nucleotidase: 143193341.
  Nicotinamide D-ribonucleotide <=> NAD+. ATP + Nicotinamide D-ribonucleotide <=> Diphosphate + NAD+ (R00137, EC 2.7.7.1, 2.7.7.18). Catalysed by nicotinamide mononucleotide adenylyltransferase: Nmnat.
  Nicotinamide-beta-riboside <=> Nicotinamide D-ribonucleotide. ATP + Nicotinamide-beta-riboside <=> ADP + Nicotinamide D-ribonucleotide (R02324, EC 2.7.1.22). Catalysed by nicotinamide/nicotinate riboside kinase: 143203718.
  Bilirubin <=> Bilirubin beta-diglucuronide. 2 UDP-glucuronate + Bilirubin <=> 2 UDP + Bilirubin beta-diglucuronide (R02389, EC 2.4.1.17). Catalysed by glucuronosyltransferase: 143204687.
  Cysteamine <=> Hypotaurine. Cysteamine + Oxygen <=> Hypotaurine (R02467, EC 1.13.11.19). Catalysed by cysteamine dioxygenase: 143200076.
  Deoxycytidine <=> Deoxyuridine. Deoxycytidine + H2O <=> Deoxyuridine + Ammonia (R02485, EC 3.5.4.5). Catalysed by cytidine deaminase: 143189123.
  Deoxyuridine <=> dUMP. dUMP + H2O <=> Deoxyuridine + Orthophosphate (R02102, EC 3.1.3.5, 3.1.3.89). Catalysed by 5'-nucleotidase: Nt5b, 143195332; 5'-deoxynucleotidase: 143201519; 5'-nucleotidase: 143193341.
  Deoxyuridine <=> Uracil. Deoxyuridine + Orthophosphate <=> Uracil + 2-Deoxy-D-ribose 1-phosphate (R02484, EC 2.4.2.3). Catalysed by uridine phosphorylase: 143195296.
  Cinnamoyl-CoA <=> trans-Cinnamate. ATP + trans-Cinnamate + CoA <=> AMP + Diphosphate + Cinnamoyl-CoA (R02255, EC 6.2.1.12). Catalysed by 4-coumarate--CoA ligase: 143205238.
  (R)-S-Lactoylglutathione <=> Methylglyoxal. (R)-S-Lactoylglutathione <=> Glutathione + Methylglyoxal (R02530, EC 4.4.1.5). Catalysed by lactoylglutathione lyase: Glo1 (143201915).
  Prostaglandin E2 <=> Prostaglandin H2. Prostaglandin H2 <=> Prostaglandin E2 (R02265, EC 5.3.99.3). Catalysed by microsomal prostaglandin-E synthase 2: Su(P) (143204112).
  N-Trimethyl-2-aminoethylphosphonate <=> CMP-N-trimethyl-2-aminoethylphosphonate. CTP + N-Trimethyl-2-aminoethylphosphonate <=> Diphosphate + CMP-N-trimethyl-2-aminoethylphosphonate (R02590, EC 2.7.7.15). Catalysed by choline-phosphate cytidylyltransferase: 143192922.
  beta-D-Fructose 2,6-bisphosphate <=> beta-D-Fructose 6-phosphate. beta-D-Fructose 2,6-bisphosphate + H2O <=> beta-D-Fructose 6-phosphate + Orthophosphate (R02731, EC 3.1.3.46). Catalysed by 6-phosphofructo-2-kinase / fructose-2,6-biphosphatase 3: 143193605.
  beta-D-Fructose 6-phosphate <=> alpha-D-Glucose 6-phosphate. alpha-D-Glucose 6-phosphate <=> beta-D-Fructose 6-phosphate (R02740, EC 5.3.1.9). Catalysed by glucose-6-phosphate isomerase: Pgi.
  2-Deoxy-D-ribose 1-phosphate <=> 2-Deoxy-D-ribose 5-phosphate (R02749, EC 5.4.2.7). Catalysed by phosphoglucomutase / phosphopentomutase: Pgm2a.
  2-Deoxy-D-ribose 5-phosphate <=> D-Glyceraldehyde 3-phosphate. 2-Deoxy-D-ribose 5-phosphate <=> D-Glyceraldehyde 3-phosphate + Acetaldehyde (R01066, EC 4.1.2.4). Catalysed by deoxyribose-phosphate aldolase: Dera (143202009).
  2-Deoxy-D-ribose 5-phosphate <=> Deoxyribose. 2-Deoxy-D-ribose 5-phosphate + ADP <=> Deoxyribose + ATP (R02750, EC 2.7.1.15). Catalysed by ribokinase: 143198041.
  P1,P4-Bis(5'-xanthosyl) tetraphosphate <=> XTP. P1,P4-Bis(5'-xanthosyl) tetraphosphate + H2O <=> XTP + Xanthosine 5'-phosphate (R02805, EC 3.6.1.17). Catalysed by bis(5'-nucleosidyl)-tetraphosphatase: Apf.
  XTP <=> Xanthosine 5'-phosphate. XTP + H2O <=> Xanthosine 5'-phosphate + Diphosphate (R02720, EC 3.6.1.66). Catalysed by XTP/dITP diphosphohydrolase: 143202912.
  Pantetheine <=> Pantetheine 4'-phosphate. ATP + Pantetheine <=> ADP + Pantetheine 4'-phosphate (R02971, EC 2.7.1.33). Catalysed by type II pantothenate kinase: fbl, 143202841.
  Leukotriene B4 <=> Leukotriene A4. Leukotriene A4 + H2O <=> Leukotriene B4 (R03057, EC 3.3.2.6). Catalysed by leukotriene-A4 hydrolase: 143200964.
  3-Mercaptolactate <=> Mercaptopyruvate. 3-Mercaptolactate + NAD+ <=> Mercaptopyruvate + NADH + H+ (R03104, EC 1.1.1.27). Catalysed by L-lactate dehydrogenase: 143199136.
  4-Trimethylammoniobutanal <=> 4-Trimethylammoniobutanoate. 4-Trimethylammoniobutanal + NAD+ + H2O <=> 4-Trimethylammoniobutanoate + NADH + H+ (R03283, EC 1.2.1.3). Catalysed by aldehyde dehydrogenase (NAD+): 143195058, 143199983, 143203973; aldehyde dehydrogenase family 7 member A1: Aldh7A1.
  Protein lysine <=> Procollagen 5-hydroxy-L-lysine. Protein lysine + 2-Oxoglutarate + Oxygen <=> Procollagen 5-hydroxy-L-lysine + Succinate + CO2 (R03376, EC 1.14.11.4). Catalysed by procollagen-lysine,2-oxoglutarate 5-dioxygenase, invertebrate: Plod (143202593).
  Procollagen 5-hydroxy-L-lysine <=> 5-(D-Galactosyloxy)-L-lysine-procollagen. UDP-alpha-D-galactose + Procollagen 5-hydroxy-L-lysine <=> UDP + 5-(D-Galactosyloxy)-L-lysine-procollagen (R03380, EC 2.4.1.50). Catalysed by collagen beta-1,O-galactosyltransferase: 143204280.
  L-Hydroxylysine <=> 5-Phosphooxy-L-lysine. GTP + L-Hydroxylysine <=> GDP + 5-Phosphooxy-L-lysine (R03378, EC 2.7.1.81). Catalysed by hydroxylysine kinase: 143200437.
  1D-myo-Inositol 3,4,5,6-tetrakisphosphate <=> 1D-myo-Inositol 1,3,4,5,6-pentakisphosphate. ATP + 1D-myo-Inositol 3,4,5,6-tetrakisphosphate <=> ADP + 1D-myo-Inositol 1,3,4,5,6-pentakisphosphate (R03479, EC 2.7.1.134). Catalysed by inositol-1,3,4-trisphosphate 5/6-kinase / inositol-tetrakisphosphate 1-kinase: 143204728.
  Phylloquinone <=> Vitamin K1 epoxide. Phylloquinone + Oxidized dithiothreitol + H2O <=> Vitamin K1 epoxide + Dithiothreitol (R03511, EC 1.17.4.4). Catalysed by vitamin-K-epoxide reductase (warfarin-sensitive): Vkor (143205155).
  Vitamin K1 epoxide <=> Phylloquinol. Gla protein + Vitamin K1 epoxide + H2O <=> Gla protein precursor + Phylloquinol + CO2 + Oxygen (R05144, EC 4.1.1.90). Catalysed by vitamin K-dependent gamma-carboxylase: GC (143201944).
  2-Hydroxyglutarate <=> 2-Oxoglutarate. 2-Hydroxyglutarate + FAD <=> 2-Oxoglutarate + FADH2 (R03534, EC 1.1.99.2). Catalysed by 2-hydroxyglutarate dehydrogenase: 143204471, L2HGDH (143205293).
  Carbamate <=> Carbamoyl phosphate. ATP + Carbamate <=> ADP + Carbamoyl phosphate (R01395, EC 6.3.5.5). Catalysed by carbamoyl-phosphate synthase / aspartate carbamoyltransferase / dihydroorotase: rudimentary.
  Hydrogen selenide <=> Selenophosphoric acid. ATP + Hydrogen selenide + H2O <=> AMP + Selenophosphoric acid + Orthophosphate (R03595, EC 2.7.9.3). Catalysed by selenide, water dikinase: Sps1 (143201263).
  Linoleate <=> Phosphatidylcholine. Phosphatidylcholine + H2O <=> 1-Acyl-sn-glycero-3-phosphocholine + Linoleate (R07064, EC 3.1.1.4). Catalysed by secretory phospholipase A2: 143189433, 143192512, 143196652, sPLA2A, GXIVsPLA2; phospholipase B1, membrane-associated: 143190365; calcium-independent phospholipase A2: iPLA2-VIA.
  Glutaminyl-tRNA <=> L-Glutamine. ATP + L-Glutamine + tRNA(Gln) <=> AMP + Diphosphate + Glutaminyl-tRNA (R03652, EC 6.1.1.18). Catalysed by glutaminyl-tRNA synthetase: GlnRS (143198852).
  5,6-Dihydroxyindole <=> Indole-5,6-quinone. 2 5,6-Dihydroxyindole + Oxygen <=> 2 Indole-5,6-quinone + 2 H2O (R04884, EC 1.14.18.1). Catalysed by tyrosinase: 143199521.
  2-Dehydro-3-deoxy-L-fuconate <=> L-Fuconate. L-Fuconate <=> 2-Dehydro-3-deoxy-L-fuconate + H2O (R03688, EC 4.2.1.68). Catalysed by L-fuconate dehydratase: 143200317.
  Tryparedoxin <=> Tryparedoxin disulfide. 2'-Deoxyribonucleoside diphosphate + Tryparedoxin disulfide + H2O <=> Ribonucleoside diphosphate + Tryparedoxin (R08363, EC 1.17.4.1). Catalysed by ribonucleoside-diphosphate reductase subunit M2: RnrS.
  Protein lysine <=> Protein N6-methyl-L-lysine. Protein lysine + S-Adenosyl-L-methionine <=> Protein N6-methyl-L-lysine + S-Adenosyl-L-homocysteine (R03875, EC 2.1.1.354, 2.1.1.355, 2.1.1.356, 2.1.1.357, 2.1.1.360, 2.1.1.361, 2.1.1.367, 2.1.1.60). Catalysed by [histone H3]-lysine9 N-methyltransferase (ecotropic virus integration site 1 protein): 143203208; [histone H3]-lysine4 N-trimethyltransferase ASH1L: ash1 (143195939); [histone H3]-lysine4 N-trimethyltransferase MLL1: trx (143197322); [histone H3]-lysine4 N-trimethyltransferase MLL3: 143191021; [histone H3]-lysine4 N-trimethyltransferase MLL5: upSET (143200292); [histone H3]-lysine9 N-trimethyltransferase EHMT: G9a (143206726); [histone H3]-lysine4 N-trimethyltransferase SETD1: Set1 (143193963); [histone H3]-lysine36 N-dimethyltransferase NSD2: NSD (143191966); [histone H3]-lysine4/36 N-trimethyltransferase SMYD: Smyd3 (143196673); [histone H3]-lysine79 N-trimethyltransferase: gpp (143197067); [histone H4]-lysine20 N-methyltransferase SETD8: Set8 (143192400); [histone H3]-lysine27 N-trimethyltransferase EZH2: E(z) (143205187); calmodulin-lysine N-methyltransferase: 143190754.
  Protein N6-methyl-L-lysine <=> Protein N6,N6-dimethyl-L-lysine. S-Adenosyl-L-methionine + Protein N6-methyl-L-lysine <=> S-Adenosyl-L-homocysteine + Protein N6,N6-dimethyl-L-lysine (R04866, EC 2.1.1.354, 2.1.1.355, 2.1.1.356, 2.1.1.357, 2.1.1.360, 2.1.1.362, 2.1.1.60). Catalysed by [histone H3]-lysine4 N-trimethyltransferase ASH1L: ash1; [histone H3]-lysine4 N-trimethyltransferase MLL1: trx; [histone H3]-lysine4 N-trimethyltransferase MLL3: 143191021; [histone H3]-lysine4 N-trimethyltransferase MLL5: upSET; [histone H3]-lysine9 N-trimethyltransferase EHMT: G9a; [histone H3]-lysine4 N-trimethyltransferase SETD1: Set1; [histone H3]-lysine36 N-dimethyltransferase NSD2: NSD; [histone H3]-lysine4/36 N-trimethyltransferase SMYD: Smyd3; [histone H3]-lysine79 N-trimethyltransferase: gpp; [histone H4]-N-methyl-L-lysine20 N-methyltransferase: Hmt4-20 (143204812); [histone H3]-lysine27 N-trimethyltransferase EZH2: E(z); calmodulin-lysine N-methyltransferase: 143190754.
  Protein N6,N6-dimethyl-L-lysine <=> Protein N6,N6,N6-trimethyl-L-lysine. S-Adenosyl-L-methionine + Protein N6,N6-dimethyl-L-lysine <=> S-Adenosyl-L-homocysteine + Protein N6,N6,N6-trimethyl-L-lysine (R04867, EC 2.1.1.354, 2.1.1.355, 2.1.1.356, 2.1.1.360, 2.1.1.366, 2.1.1.60). Catalysed by [histone H3]-lysine4 N-trimethyltransferase ASH1L: ash1; [histone H3]-lysine4 N-trimethyltransferase MLL1: trx; [histone H3]-lysine4 N-trimethyltransferase MLL3: 143191021; [histone H3]-lysine4 N-trimethyltransferase MLL5: upSET; [histone H3]-lysine9 N-trimethyltransferase EHMT: G9a; [histone H3]-N6,N6-dimethyl-lysine9 N-methyltransferase: egg (143192559); [histone H3]-lysine4 N-trimethyltransferase SETD1: Set1; [histone H3]-lysine36 N-dimethyltransferase NSD2: NSD; [histone H3]-lysine4/36 N-trimethyltransferase SMYD: Smyd3; [histone H3]-lysine79 N-trimethyltransferase: gpp; [histone H3]-lysine27 N-trimethyltransferase EZH2: E(z); calmodulin-lysine N-methyltransferase: 143190754.
  Glutaminyl-tRNA <=> L-Glutamyl-tRNA(Gln). Glutaminyl-tRNA + L-Glutamate + Orthophosphate + ADP <=> L-Glutamyl-tRNA(Gln) + L-Glutamine + ATP + H2O (R03905, EC 6.3.5.7). Catalysed by aspartyl-tRNA(Asn)/glutamyl-tRNA(Gln) amidotransferase subunit B: GatB (143204169); aspartyl-tRNA(Asn)/glutamyl-tRNA(Gln) amidotransferase subunit C: GatC (143197956).
  3-Hydroxyisovaleryl-CoA <=> 3-Methylcrotonyl-CoA. 3-Hydroxyisovaleryl-CoA <=> 3-Methylcrotonyl-CoA + H2O (R04137, EC 4.2.1.17). Catalysed by enoyl-CoA hydratase: Echs1; enoyl-CoA hydratase / long-chain 3-hydroxyacyl-CoA dehydrogenase: Mtpalpha.
  (2S,3S)-3-Hydroxy-2-methylbutanoyl-CoA <=> 2-Methylacetoacetyl-CoA. (2S,3S)-3-Hydroxy-2-methylbutanoyl-CoA + NAD+ <=> 2-Methylacetoacetyl-CoA + NADH + H+ (R04203, EC 1.1.1.35). Catalysed by 3-hydroxyacyl-CoA dehydrogenase: 143206917.
  (2S,3S)-3-Hydroxy-2-methylbutanoyl-CoA <=> 2-Methylbut-2-enoyl-CoA. (2S,3S)-3-Hydroxy-2-methylbutanoyl-CoA <=> 2-Methylbut-2-enoyl-CoA + H2O (R04204, EC 4.2.1.17). Catalysed by enoyl-CoA hydratase: Echs1; enoyl-CoA hydratase / long-chain 3-hydroxyacyl-CoA dehydrogenase: Mtpalpha.
  2-Methylbut-2-enoyl-CoA <=> (S)-2-Methylbutanoyl-CoA. (S)-2-Methylbutanoyl-CoA + Acceptor <=> 2-Methylbut-2-enoyl-CoA + Reduced acceptor (R03172, EC 1.3.8.1, 1.3.8.5, 1.3.8.7). Catalysed by butyryl-CoA dehydrogenase: Arc42, 143206510; acyl-CoA dehydrogenase: Mcad; short-chain 2-methylacyl-CoA dehydrogenase: 143196626.
  CMP-2-aminoethylphosphonate <=> Diacylglyceryl-2-aminoethylphosphonate. CMP-2-aminoethylphosphonate + 1,2-Diacyl-sn-glycerol <=> CMP + Diacylglyceryl-2-aminoethylphosphonate (R04920, EC 2.7.8.1). Catalysed by ethanolaminephosphotransferase: 143201728, bbc.
  O-1-Alk-1-enyl-2-acyl-sn-glycero-3-phosphoethanolamine <=> 1-Alkyl-2-acylglycerophosphoethanolamine. 1-Alkyl-2-acylglycerophosphoethanolamine + 2 Ferrocytochrome b5 + Oxygen + 2 H+ <=> O-1-Alk-1-enyl-2-acyl-sn-glycero-3-phosphoethanolamine + 2 Ferricytochrome b5 + 2 H2O (R04571, EC 1.14.19.77). Catalysed by plasmanylethanolamine desaturase: Kua (143202458).
  O-1-Alk-1-enyl-2-acyl-sn-glycero-3-phosphoethanolamine <=> 1-Alkenyl-2-acylglycerol. O-1-Alk-1-enyl-2-acyl-sn-glycero-3-phosphoethanolamine + CMP <=> 1-Alkenyl-2-acylglycerol + CDP-ethanolamine (R07384, EC 2.7.8.1). Catalysed by ethanolaminephosphotransferase: 143201728, bbc.
  O-1-Alk-1-enyl-2-acyl-sn-glycero-3-phosphoethanolamine <=> 2-Acyl-1-(1-alkenyl)-sn-glycero-3-phosphate. O-1-Alk-1-enyl-2-acyl-sn-glycero-3-phosphoethanolamine + H2O <=> 2-Acyl-1-(1-alkenyl)-sn-glycero-3-phosphate + Ethanolamine (R07385, EC 3.1.4.4). Catalysed by phospholipase D1/2: Pld; phospholipase D3/4: 143190334.
  Phosphatidylinositol-3,4,5-trisphosphate <=> 1-Phosphatidyl-D-myo-inositol 4,5-bisphosphate. Phosphatidylinositol-3,4,5-trisphosphate + H2O <=> 1-Phosphatidyl-D-myo-inositol 4,5-bisphosphate + Orthophosphate (R04513, EC 3.1.3.67). Catalysed by phosphatidylinositol-3,4,5-trisphosphate 3-phosphatase and dual-specificity protein phosphatase PTEN: Pten.
  Phosphatidylinositol-3,4,5-trisphosphate <=> 1-Phosphatidyl-D-myo-inositol 4,5-bisphosphate. ATP + 1-Phosphatidyl-D-myo-inositol 4,5-bisphosphate <=> ADP + Phosphatidylinositol-3,4,5-trisphosphate (R04545, EC 2.7.1.153). Catalysed by phosphatidylinositol-4,5-bisphosphate 3-kinase catalytic subunit alpha/beta/delta: 143199448, 143199449.
  5-Hydroxyindoleacetaldehyde <=> 5-Hydroxyindoleacetate. 5-Hydroxyindoleacetaldehyde + NAD+ + H2O <=> 5-Hydroxyindoleacetate + H+ + NADH (R04903, EC 1.2.1.3). Catalysed by aldehyde dehydrogenase (NAD+): 143195058, 143199983, 143203973; aldehyde dehydrogenase family 7 member A1: Aldh7A1.
  Se-Methyl-L-selenocysteine <=> Methaneselenol. Se-Methyl-L-selenocysteine + H2O <=> Pyruvate + Ammonia + Methaneselenol (R09366, EC 4.4.1.1). Catalysed by cystathionine gamma-lyase: Cth.
  L-Selenomethionine <=> Methaneselenol. L-Selenomethionine + H2O <=> Methaneselenol + Ammonia + 2-Oxobutanoate (R04770, EC 4.4.1.1). Catalysed by cystathionine gamma-lyase: Cth.
  trans-3-Chloroacrylic acid <=> trans-3-Chloroallyl aldehyde. trans-3-Chloroallyl aldehyde + H2O <=> trans-3-Chloroacrylic acid + 2 H+ (R05237, EC 1.2.1.3). Catalysed by aldehyde dehydrogenase (NAD+): 143195058, 143199983, 143203973.
  trans-3-Chloroallyl aldehyde <=> trans-3-Chloro-2-propene-1-ol. trans-3-Chloro-2-propene-1-ol + NAD+ <=> trans-3-Chloroallyl aldehyde + NADH + H+ (R05233, EC 1.1.1.1). Catalysed by S-(hydroxymethyl)glutathione dehydrogenase / alcohol dehydrogenase: Fdh.
  cis-3-Chloroacrylic acid <=> cis-3-Chloroallyl aldehyde. cis-3-Chloroallyl aldehyde + H2O <=> cis-3-Chloroacrylic acid + 2 H+ (R05238, EC 1.2.1.3). Catalysed by aldehyde dehydrogenase (NAD+): 143195058, 143199983, 143203973.
  cis-3-Chloroallyl aldehyde <=> cis-3-Chloro-2-propene-1-ol. cis-3-Chloro-2-propene-1-ol + NAD+ <=> cis-3-Chloroallyl aldehyde + NADH + H+ (R05234, EC 1.1.1.1). Catalysed by S-(hydroxymethyl)glutathione dehydrogenase / alcohol dehydrogenase: Fdh.
  Chloroacetic acid <=> Chloroacetaldehyde. Chloroacetaldehyde + NAD+ + H2O <=> Chloroacetic acid + NADH + H+ (R05286, EC 1.2.1.3). Catalysed by aldehyde dehydrogenase (NAD+): 143195058, 143199983, 143203973.
  1-Phosphatidyl-1D-myo-inositol 3,5-bisphosphate <=> 1-Phosphatidyl-1D-myo-inositol 3-phosphate. ATP + 1-Phosphatidyl-1D-myo-inositol 3-phosphate <=> ADP + 1-Phosphatidyl-1D-myo-inositol 3,5-bisphosphate (R05802, EC 2.7.1.150). Catalysed by 1-phosphatidylinositol-3-phosphate 5-kinase: fab1 (143204229).
  Forssman antigen <=> Globoside. H2O + Forssman antigen <=> N-Acetyl-D-galactosamine + Globoside (R05966, EC 3.2.1.49). Catalysed by alpha-N-acetylgalactosaminidase: 143205295.
  Globo-H <=> Galactosylgloboside. GDP-L-fucose + Galactosylgloboside <=> GDP + Globo-H (R05968, EC 2.4.1.69). Catalysed by galactoside 2-L-fucosyltransferase 1/2: 143196107.
  Gal-TypeIIA glycolipid <=> Type IIIH glycolipid. GDP-L-fucose + Gal-TypeIIA glycolipid <=> GDP + Type IIIH glycolipid (R06031, EC 2.4.1.69). Catalysed by galactoside 2-L-fucosyltransferase 1/2: 143196107.
  1-(1-Alkenyl)-sn-glycero-3-phosphoethanolamine <=> O-1-Alk-1-enyl-2-acyl-sn-glycero-3-phosphoethanolamine. O-1-Alk-1-enyl-2-acyl-sn-glycero-3-phosphoethanolamine + H2O <=> 1-(1-Alkenyl)-sn-glycero-3-phosphoethanolamine + Carboxylate (R07379, EC 3.1.1.4). Catalysed by secretory phospholipase A2: 143189433, 143192512, 143196652, sPLA2A, GXIVsPLA2; phospholipase B1, membrane-associated: 143190365; calcium-independent phospholipase A2: iPLA2-VIA.
  N-Acetyl-D-galactosamine <=> N-Acetyl-alpha-D-galactosamine 1-phosphate. N-Acetyl-D-galactosamine + ATP <=> N-Acetyl-alpha-D-galactosamine 1-phosphate + ADP (R08967, EC 2.7.1.157). Catalysed by N-acetylgalactosamine kinase: Galk (143203561).
  Phosphatidylinositol-3,4,5-trisphosphate <=> 1-Phosphatidyl-1D-myo-inositol 3,4-bisphosphate. Phosphatidylinositol-3,4,5-trisphosphate + H2O <=> 1-Phosphatidyl-1D-myo-inositol 3,4-bisphosphate + Orthophosphate (R09827, EC 3.1.3.36). Catalysed by inositol polyphosphate 5-phosphatase INPP5B/F: Ocrl; inositol polyphosphate 5-phosphatase INPP5E: 143194464; synaptojanin: Synj.
  1D-chiro-Inositol <=> 1-Keto-D-chiro-inositol. 1D-chiro-Inositol + NAD+ <=> 1-Keto-D-chiro-inositol + NADH + H+ (R09951, EC 1.1.1.369). Catalysed by myo-inositol 2-dehydrogenase / D-chiro-inositol 1-dehydrogenase: 143205027.
  2,3-Epoxymenaquinone <=> Menaquinol. 2,3-Epoxymenaquinone + Gla protein + H2O <=> Menaquinol + Gla protein precursor + CO2 + Oxygen (R09991, EC 4.1.1.90). Catalysed by vitamin K-dependent gamma-carboxylase: GC.
  2,3-Epoxymenaquinone <=> Menaquinone. 2,3-Epoxymenaquinone + Dithiothreitol <=> Menaquinone + Oxidized dithiothreitol + H2O (R09992, EC 1.17.4.4). Catalysed by vitamin-K-epoxide reductase (warfarin-sensitive): Vkor.
  Very-long-chain (3R)-3-hydroxyacyl-CoA <=> Very-long-chain 3-oxoacyl-CoA. Very-long-chain (3R)-3-hydroxyacyl-CoA + NADP+ <=> Very-long-chain 3-oxoacyl-CoA + NADPH + H+ (R10826, EC 1.1.1.330). Catalysed by 17beta-estradiol 17-dehydrogenase / very-long-chain 3-oxoacyl-CoA reductase: spidey.
  Very-long-chain (3R)-3-hydroxyacyl-CoA <=> Very-long-chain trans-2,3-dehydroacyl-CoA. Very-long-chain (3R)-3-hydroxyacyl-CoA <=> Very-long-chain trans-2,3-dehydroacyl-CoA + H2O (R10827, EC 4.2.1.134). Catalysed by very-long-chain (3R)-3-hydroxyacyl-CoA dehydratase: Hacd2 (143191185), Hacd1 (143193151).
  1-Phosphatidyl-1D-myo-inositol 3,5-bisphosphate <=> 1-Phosphatidyl-1D-myo-inositol 5-phosphate. 1-Phosphatidyl-1D-myo-inositol 3,5-bisphosphate + H2O <=> 1-Phosphatidyl-1D-myo-inositol 5-phosphate + Orthophosphate (R10928, EC 3.1.3.95). Catalysed by myotubularin-related protein 1/2: mtm (143196106); myotubularin-related protein 6/7/8: Mtmr6 (143204870); myotubularin-related protein 14: EDTP (143196933).
  1-Phosphatidyl-1D-myo-inositol 5-phosphate <=> 1-Phosphatidyl-D-myo-inositol 4,5-bisphosphate. ATP + 1-Phosphatidyl-1D-myo-inositol 5-phosphate <=> ADP + 1-Phosphatidyl-D-myo-inositol 4,5-bisphosphate (R05803, EC 2.7.1.149). Catalysed by 1-phosphatidylinositol-5-phosphate 4-kinase: PIP4K (143194059).
  (S)-2-Aminobutanoate <=> 2-Oxobutanoate. (S)-2-Aminobutanoate + 2-Oxoglutarate <=> 2-Oxobutanoate + L-Glutamate (R10991, EC 2.6.1.42). Catalysed by branched-chain amino acid aminotransferase: Bcat.
  (S)-2-Aminobutanoate <=> 2-Oxobutanoate. L-Alanine + 2-Oxobutanoate <=> Pyruvate + (S)-2-Aminobutanoate (R10992, EC 2.6.1.44). Catalysed by alanine-glyoxylate transaminase / (R)-3-amino-2-methylpropionate-pyruvate transaminase: 143198051.
  (S)-2-Aminobutanoate <=> gamma-L-Glutamyl-L-2-aminobutyrate. ATP + L-Glutamate + (S)-2-Aminobutanoate <=> ADP + Orthophosphate + gamma-L-Glutamyl-L-2-aminobutyrate (R10993, EC 6.3.2.2). Catalysed by glutamate---cysteine ligase catalytic subunit: Gclc; glutamate---cysteine ligase regulatory subunit: Gclm.
  gamma-L-Glutamyl-L-2-aminobutyrate <=> Ophthalmate. ATP + gamma-L-Glutamyl-L-2-aminobutyrate + Glycine <=> ADP + Orthophosphate + Ophthalmate (R10994, EC 6.3.2.3). Catalysed by glutathione synthase: 143196150.
  1-Phosphatidyl-1D-myo-inositol 3,5-bisphosphate <=> 1-Phosphatidyl-1D-myo-inositol 3-phosphate. 1-Phosphatidyl-1D-myo-inositol 3,5-bisphosphate + H2O <=> 1-Phosphatidyl-1D-myo-inositol 3-phosphate + Orthophosphate (R12124, EC 3.1.3.-). Catalysed by phosphatidylinositol 3,5-bisphosphate 5-phosphatase: FIG4 (143193710).
  Polyprenol <=> Dolichol. Dolichol + NADP+ <=> Polyprenol + NADPH + H+ (R12299, EC 1.3.1.94). Catalysed by 3-oxo-5-alpha-steroid 4-dehydrogenase 3 / polyprenol reductase: 143204919.
  Dolichol <=> Dolichyl phosphate. CTP + Dolichol <=> CDP + Dolichyl phosphate (R01018, EC 2.7.1.108). Catalysed by dolichol kinase: Dolk (143195313).
  Dolichal <=> ditrans,polycis-Polyprenal. Dolichal + NADP+ <=> ditrans,polycis-Polyprenal + NADPH + H+ (R13444, EC 1.3.1.94). Catalysed by 3-oxo-5-alpha-steroid 4-dehydrogenase 3 / polyprenol reductase: 143204919.
  C22972 <=> C22966 + Hexadecanoic acid. C22972 + H2O <=> C22966 + Hexadecanoic acid (R12687, EC 3.-.-.-). Catalysed by GPI inositol-deacylase: PGAP1.
  C22966 <=> C22967. C22966 + H2O <=> C22967 + Unsaturated fatty acid (R13395, EC 3.1.1.-). Catalysed by post-GPI attachment to proteins factor 3: PGAP3.
  Acyl-[acyl-carrier protein] + Malonyl-[acyl-carrier protein] <=> 3-Oxoacyl-[acyl-carrier protein] + CO2 + Acyl-carrier protein (R02768, EC 2.3.1.179). Catalysed by 3-oxoacyl-[acyl-carrier-protein] synthase II: 143190726.

Other genes on the map:
  Cyt-c1 (143198191): ubiquinol-cytochrome c reductase cytochrome c1 subunit [K00413]
  UQCR-C2 (143198874): ubiquinol-cytochrome c reductase core subunit 2 [K00415]
  UQCR-11 (143194036): ubiquinol-cytochrome c reductase subunit 6 [K00416]
  ox (143193257): ubiquinol-cytochrome c reductase subunit 9 [K00419]
  Hsepi (143190082): heparosan-N-sulfate-glucuronate 5-epimerase [K01793; EC 5.1.3.17]
  143201209: F-type H+-transporting ATPase subunit b [K02127]
  ATPsynB (143201578): F-type H+-transporting ATPase subunit b [K02127]
  ATPsynC (143195228): F-type H+-transporting ATPase subunit c [K02128]
  ATPsynE (143191733): F-type H+-transporting ATPase subunit e [K02129]
  ATPsynF (143198868): F-type H+-transporting ATPase subunit f [K02130]
  blw (143201336): F-type H+-transporting ATPase subunit alpha [K02132]
  ATPsynbeta (143193991): F-type H+-transporting ATPase subunit beta [K02133; EC 7.1.2.2]
  ATPsyndelta (143193455): F-type H+-transporting ATPase subunit delta [K02134]
  sun (143204272): F-type H+-transporting ATPase subunit epsilon [K02135]
  ATPsyngamma (143195339): F-type H+-transporting ATPase subunit gamma [K02136]
  ATPsynO (143195862): F-type H+-transporting ATPase subunit O [K02137]
  ATPsynD (143203379): F-type H+-transporting ATPase subunit d [K02138]
  ATPsynG (143204928): F-type H+-transporting ATPase subunit g [K02140]
  VhaSFD (143203580): V-type H+-transporting ATPase subunit H [K02144]
  143193203: V-type H+-transporting ATPase subunit A [K02145; EC 7.1.2.2]
  VhaAC39-1 (143199023): V-type H+-transporting ATPase subunit d [K02146]
  Vha55 (143199383): V-type H+-transporting ATPase subunit B [K02147]
  Vha44 (143196527): V-type H+-transporting ATPase subunit C [K02148]
  143193334: V-type H+-transporting ATPase subunit D [K02149]
  Vha26 (143203955): V-type H+-transporting ATPase subunit E [K02150]
  Vha14-1 (143194764): V-type H+-transporting ATPase subunit F [K02151]
  143202304: V-type H+-transporting ATPase subunit F [K02151]
  143195246: V-type H+-transporting ATPase subunit e [K02153]
  Vha100-1 (143190394): V-type H+-transporting ATPase subunit a [K02154]
  Vha100-2 (143195160): V-type H+-transporting ATPase subunit a [K02154]
  143195161: V-type H+-transporting ATPase subunit a [K02154]
  Vha16-1 (143191228): V-type H+-transporting ATPase 16kDa proteolipid subunit [K02155]
  Cox11 (143203782): cytochrome c oxidase assembly protein subunit 11 [K02258]
  Cox17 (143197665): cytochrome c oxidase assembly protein subunit 17 [K02260]
  143194922: cytochrome c oxidase subunit 5b [K02265]
  COX6B (143199681): cytochrome c oxidase subunit 6b [K02267]
  143204446: cytochrome c oxidase subunit 7a [K02270]
  Cox7c (143201682): cytochrome c oxidase subunit 7c [K02272]
  sfl (143202185): heparan sulfate N-deacetylase/N-sulfotransferase NDST2 [K02577; EC 3.5.1.-, 2.8.2.8]
  143206963: MFS transporter, PAT family, solute carrier family 33 (acetyl-CoA transportor), member 1 [K03372; EC 2.3.1.-]
  VhaAC45 (143197625): V-type H+-transporting ATPase S1 subunit [K03662]
  143199440: V-type H+-transporting ATPase S1 subunit [K03662]
  143198130: NADH dehydrogenase (ubiquinone) Fe-S protein 4 [K03937]
  ND-18 (143200776): NADH dehydrogenase (ubiquinone) Fe-S protein 4 [K03937]
  ND-15 (143195200): NADH dehydrogenase (ubiquinone) Fe-S protein 5 [K03938]
  ND-13A (143202377): NADH dehydrogenase (ubiquinone) Fe-S protein 6 [K03939]
  ND-MWFE (143199469): NADH dehydrogenase (ubiquinone) 1 alpha subcomplex subunit 1 [K03945]
  ND-B8 (143202165): NADH dehydrogenase (ubiquinone) 1 alpha subcomplex subunit 2 [K03946]
  ND-MLRQ (143191588): NADH dehydrogenase (ubiquinone) 1 alpha subcomplex subunit 4 [K03948]
  ND-13B (143200347): NADH dehydrogenase (ubiquinone) 1 alpha subcomplex subunit 5 [K03949]
  ND-19 (143196398): NADH dehydrogenase (ubiquinone) 1 alpha subcomplex subunit 8 [K03952]
  ND-39 (143190484): NADH dehydrogenase (ubiquinone) 1 alpha subcomplex subunit 9 [K03953]
  ND-42 (143204814): NADH dehydrogenase (ubiquinone) 1 alpha subcomplex subunit 10 [K03954]
  ND-ACP (143190059): NADH dehydrogenase (ubiquinone) 1 alpha/beta subcomplex 1, acyl-carrier protein [K03955]
  ND-MNLL (143198487): NADH dehydrogenase (ubiquinone) 1 beta subcomplex subunit 1 [K03957]
  143200410: NADH dehydrogenase (ubiquinone) 1 beta subcomplex subunit 2 [K03958]
  ND-B12 (143194923): NADH dehydrogenase (ubiquinone) 1 beta subcomplex subunit 3 [K03959]
  ND-B15 (143191172): NADH dehydrogenase (ubiquinone) 1 beta subcomplex subunit 4 [K03960]
  ND-SGDH (143192460): NADH dehydrogenase (ubiquinone) 1 beta subcomplex subunit 5 [K03961]
  ND-B18 (143199411): NADH dehydrogenase (ubiquinone) 1 beta subcomplex subunit 7 [K03963]
  ND-ASHI (143191154): NADH dehydrogenase (ubiquinone) 1 beta subcomplex subunit 8 [K03964]
  ND-B22 (143200601): NADH dehydrogenase (ubiquinone) 1 beta subcomplex subunit 9 [K03965]
  ND-PDSW (143202114): NADH dehydrogenase (ubiquinone) 1 beta subcomplex subunit 10 [K03966]
  ND-B14.5B (143204593): NADH dehydrogenase (ubiquinone) 1 subunit C2 [K03968]
  GAA1 (143196455): GPI-anchor transamidase subunit GAA1 [K05289]
  PIG-K (143195910): GPI-anchor transamidase subunit K [K05290]
  PIG-S (143203039): GPI-anchor transamidase subunit S [K05291]
  PIG-T (143192449): GPI-anchor transamidase subunit T [K05292]
  PIG-U (143200606): GPI-anchor transamidase subunit U [K05293]
  143196225: cytochrome c [K08738]
  NP15.6 (143189926): NADH dehydrogenase (ubiquinone) 1 beta subcomplex subunit 11 [K11351]
  ND-B16.6 (143196410): NADH dehydrogenase (ubiquinone) 1 alpha subcomplex subunit 13 [K11353]
  143193161: cytochrome P450 307a1-like [K14939]
  143196950: cytochrome P450 307a1-like [K14939]
  Pfrx (143199508): 6-phosphofructo-2-kinase / fructose-2,6-biphosphatase 2 [K19029; EC 2.7.1.105, 3.1.3.46]
  Tdc1 (143199982): aromatic-L-amino-acid decarboxylase-like [K22329; EC 4.1.1.25]

Modules complete in this genome:
  Serine biosynthesis, glycerate-3P => serine (M00020)
  C10-C20 isoprenoid biosynthesis, non-plant eukaryotes (M00367)
  Ubiquinone biosynthesis, eukaryotes, 4-hydroxybenzoate + polyprenyl-PP => ubiquinone (M00128)
  Pyrimidine degradation, uracil => beta-alanine, thymine => 3-aminoisobutanoate (M00046)
  De novo purine biosynthesis, PRPP + glutamine => IMP (M00048)
  Adenine ribonucleotide biosynthesis, IMP => ADP,ATP (M00049)
  Pyrimidine ribonucleotide biosynthesis, UMP => UDP/UTP,CDP/CTP (M00052)
  Inositol phosphate metabolism, PI=> PIP2 => Ins(1,4,5)P3 => Ins(1,3,4,5)P4 (M00130)
  Inositol phosphate metabolism, Ins(1,3,4)P3 => phytate (M00132)
  Polyamine biosynthesis, arginine => ornithine => putrescine (M00134)
  Lysine degradation, lysine => saccharopine => acetoacetyl-CoA (M00032)
  Leucine degradation, leucine => acetoacetate + acetyl-CoA (M00036)
  beta-Oxidation, acyl-CoA synthesis (M00086)
  N-glycan precursor biosynthesis (M00055)
  Glycosaminoglycan biosynthesis, chondroitin sulfate backbone (M00058)
  Glycosaminoglycan biosynthesis, heparan sulfate backbone (M00059)
  NADH dehydrogenase (ubiquinone) Fe-S protein/flavoprotein complex, mitochondria (M00143)
  Citrate cycle, first carbon oxidation, oxaloacetate => 2-oxoglutarate (M00010)
  Citrate cycle, second carbon oxidation, 2-oxoglutarate => oxaloacetate (M00011)
  Glycolysis, core module involving three-carbon compounds (M00002)
  Gluconeogenesis, oxaloacetate => fructose-6P (M00003)
  PRPP biosynthesis, ribose-5P => PRPP (M00005)
  Pentose phosphate pathway, oxidative phase, glucose-6P => ribulose-5P (M00006)
  Glycolysis (Embden-Meyerhof pathway), glucose => pyruvate (M00001)
  Glutathione biosynthesis, glutamate => glutathione (M00118)
  Fatty acid elongation in endoplasmic reticulum (M00415)
  Pentose phosphate pathway, non-oxidative phase, fructose-6P => ribose-5P (M00007)
  Malonate semialdehyde pathway, propanoyl-CoA => acetyl-CoA (M00013)
  Glucuronate pathway (uronate pathway) (M00014)
  Proline biosynthesis, glutamate => proline (M00015)
  Coenzyme A biosynthesis, pantothenate => CoA (M00120)
  C5 isoprenoid biosynthesis, mevalonate pathway (M00095)
  Acylglycerol degradation (M00098)
  Sphingosine biosynthesis (M00099)
  Sphingosine degradation (M00100)
  UDP-Glc biosynthesis, Glc => UDP-Glc (M00549)
  Glycine cleavage system (M00621)
  Galactose degradation, Leloir pathway, galactose => alpha-D-glucose-1P (M00632)
  UDP-Gal biosynthesis, Gal => UDP-Gal (M00554)
  N-glycosylation by oligosaccharyltransferase (M00072)
  N-glycan precursor trimming (M00073)
  V-type ATPase, eukaryotes (M00160)
  Fatty acid biosynthesis, initiation (M00082)
  Fatty acid biosynthesis, elongation (M00083)
  Fatty acid elongation in mitochondria (M00085)
  beta-Oxidation (M00087)
  Triacylglycerol biosynthesis (M00089)
  Phosphatidylethanolamine (PE) biosynthesis, ethanolamine => PE (M00092)
  Ceramide biosynthesis (M00094)
  Heme biosynthesis, animals and fungi, glycine => heme (M00868)
  Tetrahydrobiopterin biosynthesis, GTP => BH4 (M00842)
  Glycogen degradation, glycogen => glucose-6P (M00855)
  Glycogen biosynthesis, glucose-1P => glycogen/starch (M00854)
  Lipoic acid biosynthesis, eukaryotes, octanoyl-ACP => dihydrolipoyl-H (M00882)
  Lipoic acid biosynthesis, animals and bacteria, octanoyl-ACP => dihydrolipoyl-H => dihydrolipoyl-E2 (M00883)
  Molybdenum cofactor biosynthesis, GTP => molybdenum cofactor (M00880)
  UDP-GlcNAc biosynthesis, eukaryotes, Fru-6P => UDP-GlcNAc (M00892)
  Pyrimidine deoxyribonucleotide biosynthesis, UDP => dTTP (M00938)
  Proline metabolism (M00972)
  GDP-L-Fuc biosynthesis, GDP-Man => GDP-L-Fuc (M01016)
  GPI-anchor remodeling (M00983)
  UDP-GlcNAc biosynthesis, GlcNAc => UDP-GlcNAc (M01003)
  GDP-Man biosynthesis, Man => GDP-Man (M01015)
  GDP-Man biosynthesis, Fru-6P => GDP-Man (M01000)
